A KEGG organism pathway
Organism: Pseudomonas sp. TCU-HL1 (Prokaryotes > Bacteria > other Gammaproteobacteria > Pseudomonas)
Projected from a reference pathway through KEGG orthologs, so not all of it need apply to this organism.

[Reaction sequence 1]
1. Palmitoyl-CoA => trans-Hexadec-2-enoyl-CoA. Palmitoyl-CoA + FAD <=> trans-Hexadec-2-enoyl-CoA + FADH2 (R01279, EC 1.3.8.7, 1.3.8.8). Catalysed by acyl-CoA dehydrogenase: THL1_5250, THL1_3163, THL1_1944, THL1_4225, THL1_4000; long-chain-acyl-CoA dehydrogenase: THL1_1801, THL1_1103.
2. trans-Hexadec-2-enoyl-CoA <=> (S)-3-Hydroxyhexadecanoyl-CoA. (S)-3-Hydroxyhexadecanoyl-CoA <=> trans-Hexadec-2-enoyl-CoA + H2O (R04738, EC 4.2.1.17). Catalysed by enoyl-CoA hydratase: THL1_3186, THL1_2288, THL1_4237, THL1_3537, THL1_3165; 3-hydroxyacyl-CoA dehydrogenase / enoyl-CoA hydratase / 3-hydroxybutyryl-CoA epimerase: THL1_2276, THL1_4219; 3-hydroxyacyl-CoA dehydrogenase / enoyl-CoA hydratase / 3-hydroxybutyryl-CoA epimerase / enoyl-CoA isomerase: THL1_2125; enoyl-CoA hydratase: THL1_3536.
3. (S)-3-Hydroxyhexadecanoyl-CoA <=> 3-Oxopalmitoyl-CoA. (S)-3-Hydroxyhexadecanoyl-CoA + NAD+ <=> 3-Oxopalmitoyl-CoA + NADH + H+ (R04737, EC 1.1.1.35). Catalysed by 3-hydroxyacyl-CoA dehydrogenase / enoyl-CoA hydratase / 3-hydroxybutyryl-CoA epimerase: THL1_2276, THL1_4219; 3-hydroxyacyl-CoA dehydrogenase / enoyl-CoA hydratase / 3-hydroxybutyryl-CoA epimerase / enoyl-CoA isomerase: THL1_2125; 3-hydroxyacyl-CoA dehydrogenase: THL1_3498.
4. 3-Oxopalmitoyl-CoA <=> Tetradecanoyl-CoA + Acetyl-CoA. Tetradecanoyl-CoA + Acetyl-CoA <=> CoA + 3-Oxopalmitoyl-CoA (R03991, EC 2.3.1.16). Catalysed by acetyl-CoA acyltransferase: THL1_1390, THL1_2126.
5. Tetradecanoyl-CoA => trans-Tetradec-2-enoyl-CoA. Tetradecanoyl-CoA + FAD <=> trans-Tetradec-2-enoyl-CoA + FADH2 (R03990, EC 1.3.8.7, 1.3.8.8). Catalysed by acyl-CoA dehydrogenase: THL1_5250, THL1_3163, THL1_1944, THL1_4225, THL1_4000; long-chain-acyl-CoA dehydrogenase: THL1_1801, THL1_1103.
6. trans-Tetradec-2-enoyl-CoA <=> (S)-3-Hydroxytetradecanoyl-CoA. (S)-3-Hydroxytetradecanoyl-CoA <=> trans-Tetradec-2-enoyl-CoA + H2O (R04740, EC 4.2.1.17). Catalysed by enoyl-CoA hydratase: THL1_3186, THL1_2288, THL1_4237, THL1_3537, THL1_3165; 3-hydroxyacyl-CoA dehydrogenase / enoyl-CoA hydratase / 3-hydroxybutyryl-CoA epimerase: THL1_2276, THL1_4219; 3-hydroxyacyl-CoA dehydrogenase / enoyl-CoA hydratase / 3-hydroxybutyryl-CoA epimerase / enoyl-CoA isomerase: THL1_2125; enoyl-CoA hydratase: THL1_3536.
7. (S)-3-Hydroxytetradecanoyl-CoA <=> 3-Oxotetradecanoyl-CoA. (S)-3-Hydroxytetradecanoyl-CoA + NAD+ <=> 3-Oxotetradecanoyl-CoA + NADH (R04739, EC 1.1.1.35). Catalysed by 3-hydroxyacyl-CoA dehydrogenase / enoyl-CoA hydratase / 3-hydroxybutyryl-CoA epimerase: THL1_2276, THL1_4219; 3-hydroxyacyl-CoA dehydrogenase / enoyl-CoA hydratase / 3-hydroxybutyryl-CoA epimerase / enoyl-CoA isomerase: THL1_2125; 3-hydroxyacyl-CoA dehydrogenase: THL1_3498.
8. 3-Oxotetradecanoyl-CoA <=> Lauroyl-CoA + Acetyl-CoA. Lauroyl-CoA + Acetyl-CoA <=> CoA + 3-Oxotetradecanoyl-CoA (R03858, EC 2.3.1.16). Catalysed by acetyl-CoA acyltransferase: THL1_1390, THL1_2126.
9. Lauroyl-CoA => 2-trans-Dodecenoyl-CoA. Lauroyl-CoA + FAD <=> 2-trans-Dodecenoyl-CoA + FADH2 (R03857, EC 1.3.8.7, 1.3.8.8). Catalysed by acyl-CoA dehydrogenase: THL1_5250, THL1_3163, THL1_1944, THL1_4225, THL1_4000; long-chain-acyl-CoA dehydrogenase: THL1_1801, THL1_1103.
10. 2-trans-Dodecenoyl-CoA <=> (S)-3-Hydroxydodecanoyl-CoA. (S)-3-Hydroxydodecanoyl-CoA <=> 2-trans-Dodecenoyl-CoA + H2O (R04170, EC 4.2.1.17). Catalysed by enoyl-CoA hydratase: THL1_3186, THL1_2288, THL1_4237, THL1_3537, THL1_3165; 3-hydroxyacyl-CoA dehydrogenase / enoyl-CoA hydratase / 3-hydroxybutyryl-CoA epimerase: THL1_2276, THL1_4219; 3-hydroxyacyl-CoA dehydrogenase / enoyl-CoA hydratase / 3-hydroxybutyryl-CoA epimerase / enoyl-CoA isomerase: THL1_2125; enoyl-CoA hydratase: THL1_3536.
11. (S)-3-Hydroxydodecanoyl-CoA <=> 3-Oxododecanoyl-CoA. (S)-3-Hydroxydodecanoyl-CoA + NAD+ <=> 3-Oxododecanoyl-CoA + NADH + H+ (R04741, EC 1.1.1.35). Catalysed by 3-hydroxyacyl-CoA dehydrogenase / enoyl-CoA hydratase / 3-hydroxybutyryl-CoA epimerase: THL1_2276, THL1_4219; 3-hydroxyacyl-CoA dehydrogenase / enoyl-CoA hydratase / 3-hydroxybutyryl-CoA epimerase / enoyl-CoA isomerase: THL1_2125; 3-hydroxyacyl-CoA dehydrogenase: THL1_3498.
12. 3-Oxododecanoyl-CoA <=> Decanoyl-CoA + Acetyl-CoA. Decanoyl-CoA + Acetyl-CoA <=> CoA + 3-Oxododecanoyl-CoA (R04742, EC 2.3.1.16). Catalysed by acetyl-CoA acyltransferase: THL1_1390, THL1_2126.
13. Decanoyl-CoA => trans-Dec-2-enoyl-CoA. Decanoyl-CoA + FAD <=> trans-Dec-2-enoyl-CoA + FADH2 (R04754, EC 1.3.8.7, 1.3.8.8). Catalysed by acyl-CoA dehydrogenase: THL1_5250, THL1_3163, THL1_1944, THL1_4225, THL1_4000; long-chain-acyl-CoA dehydrogenase: THL1_1801, THL1_1103.
14. trans-Dec-2-enoyl-CoA <=> (S)-Hydroxydecanoyl-CoA. (S)-Hydroxydecanoyl-CoA <=> trans-Dec-2-enoyl-CoA + H2O (R04744, EC 4.2.1.17). Catalysed by enoyl-CoA hydratase: THL1_3186, THL1_2288, THL1_4237, THL1_3537, THL1_3165; 3-hydroxyacyl-CoA dehydrogenase / enoyl-CoA hydratase / 3-hydroxybutyryl-CoA epimerase: THL1_2276, THL1_4219; 3-hydroxyacyl-CoA dehydrogenase / enoyl-CoA hydratase / 3-hydroxybutyryl-CoA epimerase / enoyl-CoA isomerase: THL1_2125; enoyl-CoA hydratase: THL1_3536.
15. (S)-Hydroxydecanoyl-CoA <=> 3-Oxodecanoyl-CoA. (S)-Hydroxydecanoyl-CoA + NAD+ <=> 3-Oxodecanoyl-CoA + NADH + H+ (R04743, EC 1.1.1.35). Catalysed by 3-hydroxyacyl-CoA dehydrogenase: THL1_3498.
16. 3-Oxodecanoyl-CoA <=> Octanoyl-CoA + Acetyl-CoA. Octanoyl-CoA + Acetyl-CoA <=> CoA + 3-Oxodecanoyl-CoA (R03778, EC 2.3.1.16). Catalysed by acetyl-CoA acyltransferase: THL1_1390, THL1_2126.
17. Octanoyl-CoA => trans-Oct-2-enoyl-CoA. Octanoyl-CoA + FAD <=> trans-Oct-2-enoyl-CoA + FADH2 (R03777, EC 1.3.8.7, 1.3.8.8). Catalysed by acyl-CoA dehydrogenase: THL1_5250, THL1_3163, THL1_1944, THL1_4225, THL1_4000; long-chain-acyl-CoA dehydrogenase: THL1_1801, THL1_1103.
18. trans-Oct-2-enoyl-CoA <=> (S)-3-Hydroxyoctanoyl-CoA. (S)-3-Hydroxyoctanoyl-CoA <=> trans-Oct-2-enoyl-CoA + H2O (R04746, EC 4.2.1.17). Catalysed by enoyl-CoA hydratase: THL1_3186, THL1_2288, THL1_4237, THL1_3537, THL1_3165; 3-hydroxyacyl-CoA dehydrogenase / enoyl-CoA hydratase / 3-hydroxybutyryl-CoA epimerase: THL1_2276, THL1_4219; 3-hydroxyacyl-CoA dehydrogenase / enoyl-CoA hydratase / 3-hydroxybutyryl-CoA epimerase / enoyl-CoA isomerase: THL1_2125; enoyl-CoA hydratase: THL1_3536.
19. (S)-3-Hydroxyoctanoyl-CoA <=> 3-Oxooctanoyl-CoA. (S)-3-Hydroxyoctanoyl-CoA + NAD+ <=> 3-Oxooctanoyl-CoA + NADH + H+ (R04745, EC 1.1.1.35). Catalysed by 3-hydroxyacyl-CoA dehydrogenase / enoyl-CoA hydratase / 3-hydroxybutyryl-CoA epimerase: THL1_2276, THL1_4219; 3-hydroxyacyl-CoA dehydrogenase / enoyl-CoA hydratase / 3-hydroxybutyryl-CoA epimerase / enoyl-CoA isomerase: THL1_2125; 3-hydroxyacyl-CoA dehydrogenase: THL1_3498.
20. 3-Oxooctanoyl-CoA <=> Hexanoyl-CoA + Acetyl-CoA. Hexanoyl-CoA + Acetyl-CoA <=> CoA + 3-Oxooctanoyl-CoA (R04747, EC 2.3.1.16). Catalysed by acetyl-CoA acyltransferase: THL1_1390, THL1_2126.
21. Hexanoyl-CoA => trans-Hex-2-enoyl-CoA. Hexanoyl-CoA + FAD <=> trans-Hex-2-enoyl-CoA + FADH2 (R04751, EC 1.3.8.1, 1.3.8.7, 1.3.8.8). Catalysed by butyryl-CoA dehydrogenase: THL1_3166; acyl-CoA dehydrogenase: THL1_5250, THL1_3163, THL1_1944, THL1_4225, THL1_4000; long-chain-acyl-CoA dehydrogenase: THL1_1801, THL1_1103.
22. trans-Hex-2-enoyl-CoA <=> (S)-Hydroxyhexanoyl-CoA. (S)-Hydroxyhexanoyl-CoA <=> trans-Hex-2-enoyl-CoA + H2O (R04749, EC 4.2.1.17). Catalysed by enoyl-CoA hydratase: THL1_3186, THL1_2288, THL1_4237, THL1_3537, THL1_3165; 3-hydroxyacyl-CoA dehydrogenase / enoyl-CoA hydratase / 3-hydroxybutyryl-CoA epimerase: THL1_2276, THL1_4219; 3-hydroxyacyl-CoA dehydrogenase / enoyl-CoA hydratase / 3-hydroxybutyryl-CoA epimerase / enoyl-CoA isomerase: THL1_2125.
23. (S)-Hydroxyhexanoyl-CoA <=> 3-Oxohexanoyl-CoA. (S)-Hydroxyhexanoyl-CoA + NAD+ <=> 3-Oxohexanoyl-CoA + NADH + H+ (R04748, EC 1.1.1.35). Catalysed by 3-hydroxyacyl-CoA dehydrogenase / enoyl-CoA hydratase / 3-hydroxybutyryl-CoA epimerase: THL1_2276, THL1_4219; 3-hydroxyacyl-CoA dehydrogenase / enoyl-CoA hydratase / 3-hydroxybutyryl-CoA epimerase / enoyl-CoA isomerase: THL1_2125; 3-hydroxyacyl-CoA dehydrogenase: THL1_3498.
24. 3-Oxohexanoyl-CoA <=> Butanoyl-CoA + Acetyl-CoA. Acetyl-CoA + Butanoyl-CoA <=> CoA + 3-Oxohexanoyl-CoA (R01177, EC 2.3.1.16, 2.3.1.9). Catalysed by acetyl-CoA C-acetyltransferase: THL1_5072, THL1_4177, THL1_3167, THL1_1418, THL1_1428, THL1_2275, THL1_3229, THL1_3486, THL1_4220, THL1_4239, THL1_4793; acetyl-CoA acyltransferase: THL1_1390, THL1_2126.
25. Butanoyl-CoA => Crotonoyl-CoA. Butanoyl-CoA + FAD <=> FADH2 + Crotonoyl-CoA (R01175, EC 1.3.8.1, 1.3.8.7). Catalysed by butyryl-CoA dehydrogenase: THL1_3166; acyl-CoA dehydrogenase: THL1_5250, THL1_3163, THL1_1944, THL1_4225, THL1_4000.
26. Crotonoyl-CoA <=> (S)-3-Hydroxybutanoyl-CoA. (S)-3-Hydroxybutanoyl-CoA <=> Crotonoyl-CoA + H2O (R03026, EC 4.2.1.17). Catalysed by enoyl-CoA hydratase: THL1_3186, THL1_2288, THL1_4237, THL1_3537, THL1_3165; 3-hydroxyacyl-CoA dehydrogenase / enoyl-CoA hydratase / 3-hydroxybutyryl-CoA epimerase: THL1_2276, THL1_4219; 3-hydroxyacyl-CoA dehydrogenase / enoyl-CoA hydratase / 3-hydroxybutyryl-CoA epimerase / enoyl-CoA isomerase: THL1_2125; enoyl-CoA hydratase: THL1_3536.
27. (S)-3-Hydroxybutanoyl-CoA <=> Acetoacetyl-CoA. (S)-3-Hydroxybutanoyl-CoA + NAD+ <=> Acetoacetyl-CoA + NADH + H+ (R01975, EC 1.1.1.35). Catalysed by 3-hydroxyacyl-CoA dehydrogenase / enoyl-CoA hydratase / 3-hydroxybutyryl-CoA epimerase: THL1_2276, THL1_4219; 3-hydroxyacyl-CoA dehydrogenase / enoyl-CoA hydratase / 3-hydroxybutyryl-CoA epimerase / enoyl-CoA isomerase: THL1_2125; 3-hydroxyacyl-CoA dehydrogenase: THL1_3498.
28. Acetoacetyl-CoA <=> Acetyl-CoA. 2 Acetyl-CoA <=> CoA + Acetoacetyl-CoA (R00238, EC 2.3.1.16, 2.3.1.9). Catalysed by acetyl-CoA C-acetyltransferase: THL1_5072, THL1_4177, THL1_3167, THL1_1418, THL1_1428, THL1_2275, THL1_3229, THL1_3486, THL1_4220, THL1_4239, THL1_4793; acetyl-CoA acyltransferase: THL1_1390, THL1_2126.

[Further reactions]
- Hexadecanoic acid <=> Palmitoyl-CoA. ATP + Hexadecanoic acid + CoA <=> AMP + Palmitoyl-CoA + Diphosphate (R01280, EC 6.2.1.3). Catalysed by long-chain-fatty-acid---CoA ligase: THL1_3625, THL1_4597, THL1_4092, THL1_4091, THL1_2205, THL1_4223.
- (S)-3-Hydroxybutanoyl-CoA <=> (R)-3-Hydroxybutanoyl-CoA (R03276, EC 5.1.2.3). Catalysed by 3-hydroxyacyl-CoA dehydrogenase / enoyl-CoA hydratase / 3-hydroxybutyryl-CoA epimerase: THL1_2276, THL1_4219; 3-hydroxyacyl-CoA dehydrogenase / enoyl-CoA hydratase / 3-hydroxybutyryl-CoA epimerase / enoyl-CoA isomerase: THL1_2125.
- Glutaryl-CoA => Crotonoyl-CoA. Glutaryl-CoA + FAD <=> FADH2 + Crotonoyl-CoA + CO2 (R02487, EC 1.3.8.6). Catalysed by glutaryl-CoA dehydrogenase: THL1_110, THL1_3529.
- cis,cis-3,6-Dodecadienoyl-CoA <=> trans,cis-Lauro-2,6-dienoyl-CoA (R04756, EC 5.3.3.8). Catalysed by 3-hydroxyacyl-CoA dehydrogenase / enoyl-CoA hydratase / 3-hydroxybutyryl-CoA epimerase / enoyl-CoA isomerase: THL1_2125.
- Primary alcohol <=> Aldehyde. Primary alcohol + NAD+ <=> Aldehyde + NADH + H+ (R00623, EC 1.1.1.1). Catalysed by S-(hydroxymethyl)glutathione dehydrogenase / alcohol dehydrogenase: THL1_4546.
- Aldehyde <=> Fatty acid. Aldehyde + NAD+ + H2O <=> Fatty acid + NADH + H+ (R00631, EC 1.2.1.3). Catalysed by aldehyde dehydrogenase (NAD+): THL1_4224, THL1_3996.
- Oxidized rubredoxin => Reduced rubredoxin. 2 Reduced rubredoxin + NAD+ + H+ <=> 2 Oxidized rubredoxin + NADH (R02000, EC 1.18.1.1, 1.18.1.3). Catalysed by 3-phenylpropionate/trans-cinnamate dioxygenase ferredoxin reductase component: THL1_4231; rubredoxin---NAD+ reductase: THL1_5641.

The pathway described above: Fatty acid degradation - Pseudomonas sp. TCU-HL1
KEGG pathway pset00071
Class: Metabolism > Lipid metabolism

[Modules complete in this genome]
- beta-Oxidation, acyl-CoA synthesis (M00086)
- beta-Oxidation (M00087)
